Pantothenate and CoA biosynthesis in Xanthomonas oryzae pv. oryzicola BLS256
Subsystem of Path2Models BMID000000142697, a genome-scale metabolic model of Xanthomonas oryzae pv. oryzicola BLS256. It holds 19 reactions and 16 genes.
The model assigns no subsystems; reactions are grouped by the KEGG pathway of their KEGG reaction, so a group may be only a fragment of its pathway. Arrows are two-way because the pipeline did not curate directions.

reaction | equation | compartment | EC | gene rule | PMID
pyruvate:pyruvate acetaldehydetransferase (decarboxylating) | H(+) + 2 pyruvate ⇌ CO(2) + 2-acetyllactate | intracellular | 2.2.1.6, 4.1.3.18 | XOC_3714 or XOC_3715 | -
2,3-Dihydroxy-3-methylbutanoate:NADP+ oxidoreductase (isomerizing) | H(+) + 2-acetyllactate + NADPH ⇌ NADP(+) + 2,3-dihydroxy-3-methylbutanoate | intracellular | 1.1.1.86 | XOC_3713 | -
2,3-Dihydroxy-3-methylbutanoate hydro-lyase | 2,3-dihydroxy-3-methylbutanoate ⇌ H2O + 3-methyl-2-oxobutanoate | intracellular | 4.2.1.9 | XOC_4569 | -
L-Valine:2-oxoglutarate aminotransferase | 3-methyl-2-oxobutanoate + L-glutamate ⇌ L-valine zwitterion + 2-oxoglutarate | intracellular | 2.6.1.42, 2.6.1.6 | XOC_0982 or XOC_3153 or XOC_3762 | -
5,10-Methylenetetrahydrofolate:3-methyl-2-oxobutanoate hydroxymethyltransferase | (6R)-5,10-methylenetetrahydrofolate + H2O + 3-methyl-2-oxobutanoate ⇌ (6S)-5,6,7,8-tetrahydrofolate + 2-dehydropantoate | intracellular | 2.1.2.11 | XOC_2169 | -
(R)-Pantoate:NADP+ 2-oxidoreductase | H(+) + NADPH + 2-dehydropantoate ⇌ NADP(+) + (R)-pantoate | intracellular | 1.1.1.169 | XOC_4094 | -
(R)-Pantoate:beta-alanine ligase (AMP-forming) | H(+) + diphosphate(3-) + AMP + (R)-pantothenate ⇌ beta-alanine zwitterion + ATP + (R)-pantoate | intracellular | 6.3.2.1 | XOC_2170 | -
L-aspartate 1-carboxy-lyase (beta-alanine-forming) | H(+) + L-aspartate(1-) ⇌ CO(2) + beta-alanine zwitterion | intracellular | 4.1.1.11, 4.1.1.15 | XOC_2171 | -
Pantothenate amidohydrolase | H2O + (R)-pantothenate ⇌ beta-alanine zwitterion + (R)-pantoate | intracellular | 3.5.1.22 | XOC_2170 | -
N-[(R)-4'-Phosphopantothenoyl]-L-cysteine carboxy-lyase | H(+) + N-[(R)-4-phosphonatopantothenoyl]-L-cysteinate ⇌ CO(2) + D-pantetheine 4'-phosphate | intracellular | 4.1.1.36 | XOC_4232 | -
ATP:pantothenate 4'-phosphotransferase | H(+) + D-pantetheine 4'-phosphate + ADP ⇌ pantetheine + ATP | intracellular | 2.7.1.33, 2.7.1.34 | XOC_4312 | -
ATP:pantetheine-4'-phosphate adenylyltransferase | H(+) + ATP + D-pantetheine 4'-phosphate ⇌ diphosphate(3-) + 3'-dephospho-CoA(2-) | intracellular | 2.7.7.3 | XOC_1941 | -
ATP:dephospho-CoA 3'-phosphotransferase | H(+) + CoA + ADP ⇌ ATP + 3'-dephospho-CoA(2-) | intracellular | 2.7.1.24 | XOC_3515 | -
Dephospho-CoA nucleotidohydrolase | H2O + 3'-dephospho-CoA(2-) ⇌ 2 H(+) + AMP + D-pantetheine 4'-phosphate | intracellular | 3.6.1.9 | XOC_1941 | -
(R)-4'-Phosphopantothenate:L-cysteine ligase | H(+) + diphosphate(3-) + AMP + N-[(R)-4-phosphonatopantothenoyl]-L-cysteinate ⇌ ATP + (R)-4'-phosphopantothenate + L-cysteine zwitterion | intracellular | 6.3.2.5 | XOC_4232 | -
(R)-4'-Phosphopantothenate:L-cysteine ligase | (R)-4'-phosphopantothenate + L-cysteine zwitterion + CTP(3-) ⇌ H(+) + diphosphate(3-) + CMP + N-[(R)-4-phosphonatopantothenoyl]-L-cysteinate | intracellular | 6.3.2.5 | XOC_4232 | -
ATP:pantothenate 4'-phosphotransferase | H(+) + N-[(R)-4-phosphonatopantothenoyl]-L-cysteinate + ADP ⇌ ATP + N-[(R)-pantothenoyl]-L-cysteinate | intracellular | 2.7.1.33 | XOC_4312 | -
ATP:pantothenate 4'-phosphotransferase | H(+) + (R)-4'-phosphopantothenate + ADP ⇌ ATP + (R)-pantothenate | intracellular | 2.7.1.33 | XOC_4312 | -
CoA:apo-[acyl-carrier-protein] pantetheinephosphotransferase | CoA + apo-[acyl-carrier protein] ⇌ adenosine 3',5'-bisphosphate + holo-[acyl-carrier protein] | intracellular | 2.7.8.-, 2.7.8.7 | XOC_0374 | -